Nitrotoluene degradation in Turicibacter sanguinis 1 (metagenomic species pangenome msp_0671)
Subsystem of Gut microbiome atlas model msp_0671, a genome-scale metabolic model of Turicibacter sanguinis 1 (metagenomic species pangenome msp_0671). It holds 3 reactions.
The model file names no subsystems; reactions are grouped by the subsystem or pathway that their identifiers have in BiGG, VMH, KEGG or MetaCyc, so a group may be only a fragment of its pathway.

reaction | equation | compartment | EC | gene rule | PMID
rxn07804 | 2 NADPH + 2 H+ + Trinitrotoluene → H2O + 2 NADP + 4-Hydroxylamino-2,6-dinitrotoluene | cytosol | 1.-.-.- | - | -
rxn07807 | 2 NADH + 2 H+ + Trinitrotoluene → H2O + 2 NAD + 4-Hydroxylamino-2,6-dinitrotoluene | cytosol | 1.-.-.- | - | -
rxn07832 | 2 NADH + 2 H+ + Trinitrotoluene ⇌ H2O + 2 NAD + 2-Hydroxylamino-4,6-dinitrotoluene | cytosol | 1.-.-.- | - | -